Cardiolipin Biosynthesis CL(18:3(9Z,12Z,15Z)/18:3(9Z,12Z,15Z)/20:1(11Z)/22:0) (SMP0099851, PW100874)

Organism: Drosophila melanogaster
Category: Metabolic

Summary:
Cardiolipin (CL) is an important component of the inner mitochondrial membrane where it constitutes about 20% of the total lipid composition. It is essential for the optimal function of numerous enzymes that are involved in mitochondrial energy metabolism (Wikipedia). Cardiolipin biosynthesis occurs mainly in the mitochondria, but there also exists an alternative synthesis route for CDP-diacylglycerol that takes place in the endoplasmic reticulum. This second route may supplement this pathway. All membrane-localized enzymes are coloured dark green in the image. First, dihydroxyacetone phosphate (or glycerone phosphate) from glycolysis is used by the cytosolic enzyme glycerol-3-phosphate dehydrogenase [NAD(+)] to synthesize sn-glycerol 3-phosphate. Second, the mitochondrial outer membrane enzyme glycerol-3-phosphate acyltransferase esterifies an acyl-group to the sn-1 position of sn-glycerol 3-phosphate to form 1-acyl-sn-glycerol 3-phosphate (lysophosphatidic acid or LPA). Third, the enzyme 1-acyl-sn-glycerol-3-phosphate acyltransferase converts LPA into phosphatidic acid (PA or 1,2-diacyl-sn-glycerol 3-phosphate) by esterifying an acyl-group to the sn-2 position of the glycerol backbone. PA is then transferred to the inner mitochondrial membrane to continue cardiolipin synthesis. Fourth, magnesium-dependent phosphatidate cytidylyltransferase catalyzes the conversion of PA into CDP-diacylglycerol. Fifth, CDP-diacylglycerol--glycerol-3-phosphate 3-phosphatidyltransferase synthesizes phosphatidylglycerophosphate (PGP). Sixth, phosphatidylglycerophosphatase and protein-tyrosine phosphatase dephosphorylates PGP to form phosphatidylglycerol (PG). Last, cardiolipin synthase catalyzes the synthesis of cardiolipin by transferring a phosphatidyl group from a second CDP-diacylglycerol to PG. It requires a divalent metal cation cofactor.

Reactions:
1. NADH + Dihydroxyacetone phosphate + Hydrogen Ion => NAD + Glycerol 3-phosphate; catalysed by Glycerol-3-phosphate dehydrogenase [NAD(+)], cytoplasmic (Gpdh)
2. alpha-Linolenoyl-CoA + Glycerol 3-phosphate => Coenzyme A + LPA(18:3(9Z,12Z,15Z)/0:0); catalysed by BcDNA.GH07066 (mino)
3. alpha-Linolenoyl-CoA + LPA(18:3(9Z,12Z,15Z)/0:0) => Coenzyme A + PA(18:3(9Z,12Z,15Z)/18:3(9Z,12Z,15Z)); catalysed by 1-acyl-sn-glycerol-3-phosphate acyltransferase (Agpat1)
4. Transport: PA(18:3(9Z,12Z,15Z)/18:3(9Z,12Z,15Z)) [Mitochondrial Outer Membrane] => PA(18:3(9Z,12Z,15Z)/18:3(9Z,12Z,15Z)) [Mitochondrial Inner Membrane]
5. Cytidine triphosphate + PA(18:3(9Z,12Z,15Z)/18:3(9Z,12Z,15Z)) => CDP-DG(18:3(9Z,12Z,15Z)/18:3(9Z,12Z,15Z)) + Pyrophosphate; catalysed by Phosphatidate cytidylyltransferase (CdsA-RA); EC 2.7.7.41
6. CDP-DG(18:3(9Z,12Z,15Z)/18:3(9Z,12Z,15Z)) + Glycerol 3-phosphate => Cytidine monophosphate + PGP(18:3(9Z,12Z,15Z)/18:3(9Z,12Z,15Z)); catalysed by CDP-diacylglycerol--glycerol-3-phosphate 3-phosphatidyltransferase (PL D); EC 2.7.8.5
7. Water + PGP(18:3(9Z,12Z,15Z)/18:3(9Z,12Z,15Z)) => PG(18:3(9Z,12Z,15Z)/18:3(9Z,12Z,15Z)) + Phosphate; catalysed by Phosphatidylglycerophosphatase and protein-tyrosine phosphatase 1 (PTPMT1)
8. CDP-DG(20:1(11Z)/22:0) + PG(18:3(9Z,12Z,15Z)/18:3(9Z,12Z,15Z)) => CL(18:3(9Z,12Z,15Z)/18:3(9Z,12Z,15Z)/20:1(11Z)/22:0) + Cytidine monophosphate; catalysed by Probable cardiolipin synthase (CMP-forming) (CLS)

Linked pathways:
Glycolysis via Dihydroxyacetone phosphate

Proteins:
Phosphatidate cytidylyltransferase (CdsA-RA, B6IDT4); BcDNA.GH07066 (mino, Q9Y137); 1-acyl-sn-glycerol-3-phosphate acyltransferase (Agpat1, Q9VYJ4); Glycerol-3-phosphate dehydrogenase [NAD(+)], cytoplasmic (Gpdh, Q9VML0); CDP-diacylglycerol--glycerol-3-phosphate 3-phosphatidyltransferase (PL D, Q9VE36); Phosphatidylglycerophosphatase and protein-tyrosine phosphatase 1 (PTPMT1, Q9VCI6); Probable cardiolipin synthase (CMP-forming) (CLS, Q9VBN4)

Metabolites:
CDP-DG(18:3(9Z,12Z,15Z)/18:3(9Z,12Z,15Z)); CDP-DG(20:1(11Z)/22:0); CL(18:3(9Z,12Z,15Z)/18:3(9Z,12Z,15Z)/20:1(11Z)/22:0); Coenzyme A; Cytidine monophosphate; Cytidine triphosphate; Dihydroxyacetone phosphate; Glycerol 3-phosphate; Hydrogen Ion; LPA(18:3(9Z,12Z,15Z)/0:0); NAD; NADH; PA(18:3(9Z,12Z,15Z)/18:3(9Z,12Z,15Z)); PG(18:3(9Z,12Z,15Z)/18:3(9Z,12Z,15Z)); PGP(18:3(9Z,12Z,15Z)/18:3(9Z,12Z,15Z)); Phosphate; Pyrophosphate; Water; alpha-Linolenoyl-CoA